P3_B1 (Mvgnu/glyclact): Glycolysis / Gluconeogenesis
Organism: an organism or community that the file does not name
21 reactions and 36 genes.
The model file names no subsystems; reactions are grouped by the subsystem or pathway that their identifiers have in BiGG, VMH, KEGG or MetaCyc, so a group may be only a fragment of its pathway.

reaction | equation | compartment | EC | gene rule | PMID
Alcohol dehydrogenase (ethanol, NADP) | Ethanol + Nicotinamide adenine dinucleotide phosphate ⇌ Acetaldehyde + H+ + Nicotinamide adenine dinucleotide phosphate - reduced | cytosol | 1.1.1.1, 1.1.1.184, 1.1.1.2, 1.1.1.21, 1.1.1.71 | HABNMBOG_02166 | -
Enolase | D-Glycerate 2-phosphate ⇌ H2O + Phosphoenolpyruvate | cytosol | 4.2.1.11 | HABNMBOG_00210 or HABNMBOG_01947 | -
Pyruvate kinase | ADP + H+ + Phosphoenolpyruvate → ATP + Pyruvate | cytosol | 2.7.1.40 | HABNMBOG_01336 | -
L-lactate dehydrogenase | L-Lactate + Nicotinamide adenine dinucleotide ⇌ H+ + Nicotinamide adenine dinucleotide - reduced + Pyruvate | cytosol | 1.1.1.27 | HABNMBOG_00036 or HABNMBOG_00105 or HABNMBOG_00689 or HABNMBOG_01335 | -
Pyruvate dehydrogenase | Coenzyme A + Nicotinamide adenine dinucleotide + Pyruvate → Acetyl-CoA + CO2 + Nicotinamide adenine dinucleotide - reduced | cytosol | 1.2.1.51, 1.2.4.1, 1.8.1.4, 2.3.1.12 | HABNMBOG_00229 or (HABNMBOG_00508 and HABNMBOG_00509 and HABNMBOG_00510 and HABNMBOG_00511) | -
Glucose-1-phosphatase | D-Glucose 1-phosphate + H2O → D-Glucose + Phosphate | cytosol | 3.1.3.10 | HABNMBOG_00458 or HABNMBOG_00742 | -
Aldose 1-epimerase (glucose) | D-Glucose (glc__bD_c) ⇌ D-Glucose (glc__D_c) | cytosol | - | HABNMBOG_01777 | -
GalMr_2 | Alpha D-glucose ⇌ D-Glucose | cytosol | - | HABNMBOG_01220 | -
Hexokinase (D-glucose:ATP) | ATP + D-Glucose → ADP + D-Glucose 6-phosphate + H+ | cytosol | 2.7.1.1, 2.7.1.2 | HABNMBOG_01090 or HABNMBOG_01758 | -
Glucose-6-phosphate phosphatase | D-Glucose 6-phosphate + H2O → D-Glucose + Phosphate | cytosol | 3.1.3.58, 3.1.3.9 | HABNMBOG_01305 | -
Glucose-6-phosphate isomerase | D-Glucose 6-phosphate ⇌ D-Fructose 6-phosphate | cytosol | 5.3.1.9 | HABNMBOG_02475 | -
Phosphofructokinase | ATP + D-Fructose 6-phosphate → ADP + D-Fructose 1,6-bisphosphate + H+ | cytosol | 2.7.1.11 | HABNMBOG_01337 | -
Fructose-bisphosphate aldolase | D-Fructose 1,6-bisphosphate ⇌ Dihydroxyacetone phosphate + Glyceraldehyde 3-phosphate | cytosol | 4.1.2.13 | HABNMBOG_02244 | -
Triose-phosphate isomerase | Dihydroxyacetone phosphate ⇌ Glyceraldehyde 3-phosphate | cytosol | 5.3.1.1 | HABNMBOG_00684 | -
Glyceraldehyde-3-phosphate dehydrogenase | Glyceraldehyde 3-phosphate + Nicotinamide adenine dinucleotide + Phosphate ⇌ 3-Phospho-D-glyceroyl phosphate + H+ + Nicotinamide adenine dinucleotide - reduced | cytosol | 1.2.1.12, 1.2.1.59 | HABNMBOG_01866 or HABNMBOG_02072 | -
Phosphoglycerate kinase | 3-Phospho-D-glycerate + ATP ⇌ 3-Phospho-D-glyceroyl phosphate + ADP | cytosol | 2.7.2.3 | HABNMBOG_00243 | -
Fructose-bisphosphatase | D-Fructose 1,6-bisphosphate + H2O → D-Fructose 6-phosphate + Phosphate | cytosol | 3.1.3.11 | HABNMBOG_00231 or HABNMBOG_00742 | -
Glucose-1-phosphate adenylyltransferase | ATP + D-Glucose 1-phosphate + H+ → ADPglucose + Diphosphate | cytosol | 2.7.7.27 | HABNMBOG_02146 and HABNMBOG_02147 | -
Glucokinase/hexokinase (glc-A) | ATP + Alpha D-glucose → ADP + Alpha-D-glucose 6 phosphate + H+ | cytosol | - | HABNMBOG_01758 | -
Phosphoglucomutase | D-Glucose 1-phosphate ⇌ Alpha-D-glucose 6 phosphate | cytosol | 5.4.2.2, 5.4.2.5 | - | -
Phosphoglycerate mutase | D-Glycerate 2-phosphate ⇌ 3-Phospho-D-glycerate | cytosol | 5.4.2.1, 5.4.2.11, 5.4.2.12 | HABNMBOG_00141 or HABNMBOG_00817 or HABNMBOG_00844 or HABNMBOG_01303 or HABNMBOG_01667 or HABNMBOG_02379 | -

Genes: HABNMBOG_02166, HABNMBOG_00210, HABNMBOG_01947, HABNMBOG_02244, HABNMBOG_00231, HABNMBOG_00742, HABNMBOG_00458, HABNMBOG_01305, HABNMBOG_01777, HABNMBOG_01866, HABNMBOG_02072, HABNMBOG_02146, HABNMBOG_02147, HABNMBOG_01758, HABNMBOG_01220, HABNMBOG_01090, HABNMBOG_00036, HABNMBOG_00105, HABNMBOG_00689, HABNMBOG_01335, HABNMBOG_00229, HABNMBOG_00508, HABNMBOG_00509, HABNMBOG_00510, HABNMBOG_00511, HABNMBOG_01337, HABNMBOG_02475, HABNMBOG_00243, HABNMBOG_00141, HABNMBOG_00817, HABNMBOG_00844, HABNMBOG_01303, HABNMBOG_01667, HABNMBOG_02379, HABNMBOG_01336, HABNMBOG_00684